11-oxyandrogens biosynthesis in Isoalcanivorax pacificus
Subsystem of Alcanivorax-pacificus (paromita98/RECONSTRUCTION-OF-GENOME-SCALE-METABOLIC-MODEL), a genome-scale metabolic model of Isoalcanivorax pacificus. It holds 22 reactions.

reaction | equation | compartment | EC | gene rule | PMID
rxn01337_c0: 3beta-Hydroxyandrost-5-en-17-one:NAD+ 3-oxidoreductase/delta5-delta-4 isomerase | NAD + DHA <=> H+ + NADH + Androstenedione | cytosol | 5.3.3.1 | - | -
rxn01339_c0: 3beta-Hydroxyandrost-5-en-17-one:NADP+ 3-oxidoreductase | NADP + DHA <=> H+ + NADPH + Androstenedione | cytosol | 5.3.3.1 | - | -
rxn01586_c0: Pregnenolone:NAD+ 3-oxidoreductase | NAD + Pregnenolone <=> H+ + NADH + Progesterone | cytosol | 5.3.3.1 | - | -
rxn01583_c0: 5alpha-pregnane-3,20-dione:NADP+ 5-oxidoreductase | H+ + NADPH + Progesterone => NADP + 5alpha-Pregnane-3,20-dione | cytosol | 1.3.1.22, 1.3.1.4, 1.3.1.30 | - | -
rxn01587_c0: Pregnenolone:NADP+ 3-oxidoreductase | NADP + Pregnenolone <=> H+ + NADPH + Progesterone | cytosol | 5.3.3.1 | - | -
rxn01809_c0: Testosterone delta5-delat4-isomerase | H+ + NADH + Testosterone <=> NAD + Androstenediol | cytosol | 5.3.3.1 | - | -
rxn01810_c0: Testosterone delta5-delat4-isomerase | H+ + NADPH + Testosterone <=> NADP + Androstenediol | cytosol | 5.3.3.1 | - | -
rxn01901_c0: 5alpha-cholestan-3-one:NADP+ delta4-oxidoreductase | H+ + NADPH + Cholestenone => NADP + 5alpha-Cholestan-3-one | cytosol | 1.3.1.22, 1.3.1.4, 1.3.1.30 | - | -
rxn01914_c0: 3-Oxo-delta5-steroid delta5-delat4-isomerase | 3-Oxo-delta5-steroid <=> 3-Oxo-delta4-steroid | cytosol | 5.3.3.1 | - | -
rxn02038_c0: Cortisol delta5-delat4-isomerase | H+ + NADH + Cortisol <=> NAD + 11beta,17alpha,21-Trihydroxypregnenolone | cytosol | 5.3.3.1 | - | -
rxn02040_c0: Cortisol delta5-delat4-isomerase | H+ + NADPH + Cortisol <=> NADP + 11beta,17alpha,21-Trihydroxypregnenolone | cytosol | 5.3.3.1 | - | -
rxn02069_c0: 4,5alpha-dihydrocortisone:NADP+ delta4-oxidoreductase | H+ + NADPH + Cortisone => NADP + 4,5alpha-Dihydrocortisone | cytosol | 1.3.1.22, 1.3.1.4, 1.3.1.30 | - | -
rxn02385_c0: 17alpha-Hydroxypregnenolone:NAD+ 3-oxidoreductase | NAD + 17alpha-Hydroxypregnenolone <=> H+ + NADH + 17alpha-Hydroxyprogesterone | cytosol | 5.3.3.1 | - | -
rxn02386_c0: 17alpha-Hydroxypregnenolone:NADP+ 3-oxidoreductase | NADP + 17alpha-Hydroxypregnenolone <=> H+ + NADPH + 17alpha-Hydroxyprogesterone | cytosol | 5.3.3.1 | - | -
rxn02905_c0: 21-Hydroxypregnenolone:NAD+ 3-oxidoreductase | NAD + 21-Hydroxypregnenolone <=> H+ + NADH + DOC | cytosol | 5.3.3.1 | - | -
rxn02906_c0: 21-Hydroxypregnenolone:NADP+ 3-oxidoreductase | NADP + 21-Hydroxypregnenolone <=> H+ + NADPH + DOC | cytosol | 5.3.3.1 | - | -
rxn14322_c0: 5alpha-Dihydrodeoxycorticosterone:NADP+ 5-oxidoreductase | H+ + NADPH + DOC => NADP + Allopregnane-21-ol-3,20-dione | cytosol | 1.3.1.22, 1.3.1.4, 1.3.1.30 | - | -
rxn03198_c0: 16alpha-Hydroxyandrost-4-ene-3,17-dione delta5-delat4-isomerase | H+ + NADH + 4-Androsten-16alpha-ol-3,17-dione <=> NAD + 16alpha-Hydroxydehydroepiandrosterone | cytosol | 5.3.3.1 | - | -
rxn03199_c0: 16alpha-Hydroxyandrost-4-ene-3,17-dione delta5-delat4-isomerase | H+ + NADPH + 4-Androsten-16alpha-ol-3,17-dione <=> NADP + 16alpha-Hydroxydehydroepiandrosterone | cytosol | 5.3.3.1 | - | -
rxn03317_c0: 11-Deoxycortisol delta5-delat4-isomerase | H+ + NADH + Cortodoxone <=> NAD + 17alpha,21-Dihydroxypregnenolone | cytosol | 5.3.3.1 | - | -
rxn03319_c0: 11-Deoxycortisol delta5-delat4-isomerase | H+ + NADPH + Cortodoxone <=> NADP + 17alpha,21-Dihydroxypregnenolone | cytosol | 5.3.3.1 | - | -
rxn07271_c0: Delta5-3-ketosteroid isomerase | Campesterol <=> Campest-4-en-3beta-ol | cytosol | 5.3.3.1 | - | -